# Cardiolipin Biosynthesis CL(a-13:0/a-13:0/i-16:0/i-24:0) (SMP0043840, PW044744)

Organism: Homo sapiens
Category: Disease

## Summary
Cardiolipin (CL) is an important component of the inner mitochondrial membrane where it constitutes about 20% of the total lipid composition. It is essential for the optimal function of numerous enzymes that are involved in mitochondrial energy metabolism. (Wikipedia) Cardiolipin biosynthesis occurs mainly in the mitochondria, but there also exists an alternative synthesis route for CDP-diacylglycerol that takes place in the endoplasmic reticulum. This second route may supplement this pathway. All membrane-localized enzymes are coloured dark green in the image. First, dihydroxyacetone phosphate (or glycerone phosphate) from glycolysis is used by the cytosolic enzyme glycerol-3-phosphate dehydrogenase [NAD(+)] to synthesize sn-glycerol 3-phosphate. Second, the mitochondrial outer membrane enzyme glycerol-3-phosphate acyltransferase esterifies an acyl-group to the sn-1 position of sn-glycerol 3-phosphate to form 1-acyl-sn-glycerol 3-phosphate (lysophosphatidic acid or LPA). Third, the enzyme 1-acyl-sn-glycerol-3-phosphate acyltransferase converts LPA into phosphatidic acid (PA or 1,2-diacyl-sn-glycerol 3-phosphate) by esterifying an acyl-group to the sn-2 position of the glycerol backbone. PA is then transferred to the inner mitochondrial membrane to continue cardiolipin synthesis. Fourth, magnesium-dependent phosphatidate cytidylyltransferase catalyzes the conversion of PA into CDP-diacylglycerol. Fifth, CDP-diacylglycerol--glycerol-3-phosphate 3-phosphatidyltransferase synthesizes phosphatidylglycerophosphate (PGP). Sixth, phosphatidylglycerophosphatase and protein-tyrosine phosphatase dephosphorylates PGP to form phosphatidylglycerol (PG). Last, cardiolipin synthase catalyzes the synthesis of cardiolipin by transferring a phosphatidyl group from a second CDP-diacylglycerol to PG. It requires a divalent metal cation cofactor. Newly synthesized cardiolipins undergo remodeling, a process carried out by the enzyme tafazzin. A mutated tafazzin gene disrupts this post-synthetic remodeling and causes Barth syndrome (BTHS), an X-linked human disease (PMID: 16973164). BTHS patients seem to lack acyl specificity and consequently, many potential cardiolipin species can exist (PMID: 16226238).

## Reactions and transport
1. NADH + Dihydroxyacetone phosphate + Hydrogen Ion => NAD + Glycerol 3-phosphate; catalysed by Glycerol-3-phosphate dehydrogenase [NAD(+)], cytoplasmic (GPD1)
2. Anteisotridecanoyl-CoA + Glycerol 3-phosphate => Coenzyme A + LPA(a-13:0/0:0); catalysed by Glycerol-3-phosphate acyltransferase 1, mitochondrial (GPAM)
3. Anteisotridecanoyl-CoA + LPA(a-13:0/0:0) => Coenzyme A + PA(a-13:0/a-13:0); catalysed by 1-acyl-sn-glycerol-3-phosphate acyltransferase epsilon (AGPAT5)
4. Cytidine triphosphate + PA(a-13:0/a-13:0) => CDP-DG(a-13:0/a-13:0) + Pyrophosphate; catalysed by Phosphatidate cytidylyltransferase 2 (CDS2); EC 2.7.7.41
5. CDP-DG(a-13:0/a-13:0) + Glycerol 3-phosphate => Cytidine monophosphate + PGP(a-13:0/a-13:0); catalysed by CDP-diacylglycerol--glycerol-3-phosphate 3-phosphatidyltransferase, mitochondrial (PGS1); EC 2.7.8.5
6. Water + PGP(a-13:0/a-13:0) => Phosphate + PG(a-13:0/a-13:0); catalysed by Phosphatidylglycerophosphatase and protein-tyrosine phosphatase 1 (PTPMT1)
7. CDP-DG(i-16:0/i-24:0) + PG(a-13:0/a-13:0) => Cytidine monophosphate + CL(a-13:0/a-13:0/i-16:0/i-24:0); catalysed by Cardiolipin synthase (CRLS1)

## Linked pathways
Glycolysis via Dihydroxyacetone phosphate

## Proteins
Phosphatidate cytidylyltransferase 2 (CDS2, O95674); Cardiolipin synthase (CRLS1, Q9UJA2); CDP-diacylglycerol--glycerol-3-phosphate 3-phosphatidyltransferase, mitochondrial (PGS1, Q32NB8); Glycerol-3-phosphate acyltransferase 1, mitochondrial (GPAM, Q9HCL2); Glycerol-3-phosphate dehydrogenase [NAD(+)], cytoplasmic (GPD1, P21695); Phosphatidylglycerophosphatase and protein-tyrosine phosphatase 1 (PTPMT1, Q8WUK0); 1-acyl-sn-glycerol-3-phosphate acyltransferase epsilon (AGPAT5, Q9NUQ2)

## Metabolites
Anteisotridecanoyl-CoA; CDP-DG(a-13:0/a-13:0); CDP-DG(i-16:0/i-24:0); CL(a-13:0/a-13:0/i-16:0/i-24:0); Coenzyme A; Cytidine monophosphate; Cytidine triphosphate; Dihydroxyacetone phosphate; Glycerol 3-phosphate; Hydrogen Ion; LPA(a-13:0/0:0); NAD; NADH; PA(a-13:0/a-13:0); PG(a-13:0/a-13:0); PGP(a-13:0/a-13:0); Phosphate; Pyrophosphate; Water

## References
PMID 16678169, PMID 21173190, PMID 22409430, PMID 18238778, PMID 16460752, PMID 24549054, PMID 7772607, PMID 14702039, PMID 17974005